Transport reactions in Homo sapiens (part 10 of 22)
Subsystem of blankName (saracardoso/Metabolic_Models), a genome-scale metabolic model of Homo sapiens. It holds 4034 reactions and 586 genes.

1427. MAR08937
   HCO3- [cytosol] + prostaglandin I2 [extracellular] -> HCO3- [extracellular] + prostaglandin I2 [cytosol]
   MetaNetX MNXR103206 Closed in the default model.

1428. Resistance-Nodulation-Cell Division (Rnd) Tcdb:2.A.60.1.14
   glutathionyl-leukotriene C4 [cytosol] + HCO3- [cytosol] + Chenodeoxycholate [extracellular] -> glutathionyl-leukotriene C4 [extracellular] + HCO3- [extracellular] + Chenodeoxycholate [cytosol]
   Genes: SLCO1A2
   Evidence: PMID 11076394, 11076396, 14579113
   MetaNetX MNXR106054 Closed in the default model.

1429. ATP-Binding Cassette (ABC) Tcdb:3.A.1.208.2
   ATP [cytosol] + H2O [cytosol] + Chenodeoxycholate [cytosol] -> ADP [cytosol] + H+ [cytosol] + Pi [cytosol] + Chenodeoxycholate [extracellular]
   Genes: ABCC2
   Evidence: PMID 14716480, 15209530, 15297262
   MetaNetX MNXR105414 Closed in the default model.

1430. Glycoside-Pentoside-Hexuronide (Gph):Cation Symporter Tcdb:2.A.28.1.1
   2 Na+ [extracellular] + Chenodeoxycholate [extracellular] -> 2 Na+ [cytosol] + Chenodeoxycholate [cytosol]
   Genes: SLC10A1
   Evidence: PMID 11076396, 11819755, 17404808, 6384004
   MetaNetX MNXR105478 Closed in the default model.

1431. Facilitated Diffusion
   Chenodeoxycholate [cytosol] -> Chenodeoxycholate [endoplasmic reticulum]
   Evidence: PMID 15975683
   MetaNetX MNXR105415 Closed in the default model.

1432. Formation of Sulfochenodeoxycholate
   PAPS + Chenodeoxycholate -> H+ + PAP + sulfochenodeoxycholate  (cytosol)
   Genes: SULT2A1
   Evidence: PMID 19131563, 16949895 Closed in the default model.

1433. Resistance-Nodulation-Cell Division (Rnd) Tcdb:2.A.60.1.14
   HCO3- [cytosol] + S-glutathionyl-2-4-dinitrobenzene [cytosol] + Chenodeoxycholate [extracellular] -> HCO3- [extracellular] + S-glutathionyl-2-4-dinitrobenzene [extracellular] + Chenodeoxycholate [cytosol]
   Genes: SLCO1A2
   Evidence: PMID 11076394, 11076396, 14579113
   MetaNetX MNXR106055 Closed in the default model.

1434. Resistance-Nodulation-Cell Division (Rnd) Tcdb:2.A.60.1.14
   HCO3- [cytosol] + S-glutathionyl-ethacrynic acid [cytosol] + Chenodeoxycholate [extracellular] -> HCO3- [extracellular] + S-glutathionyl-ethacrynic acid [extracellular] + Chenodeoxycholate [cytosol]
   Genes: SLCO1A2
   Evidence: PMID 11076394, 11076396, 14579113
   MetaNetX MNXR106056

1435. Resistance-Nodulation-Cell Division (Rnd) Tcdb:2.A.60.1.5
   glutathionyl-leukotriene C4 [cytosol] + HCO3- [cytosol] + 10-HETE [extracellular] -> 10-HETE [cytosol] + glutathionyl-leukotriene C4 [extracellular] + HCO3- [extracellular]
   Genes: SLCO1B1
   Evidence: PMID 11076396, 14579113
   MetaNetX MNXR106133 Closed in the default model.

1436. Transport of W-Hydroxyl Arachidonic Acid, Active Transport
   10-HETE [cytosol] + ATP [cytosol] + H2O [cytosol] -> ADP [cytosol] + H+ [cytosol] + Pi [cytosol] + 10-HETE [extracellular]
   Evidence: PMID 24653705, 9831619, 5555776, 23104810 Closed in the default model.

1437. Resistance-Nodulation-Cell Division (Rnd) Tcdb:2.A.60.1.5
   HCO3- [cytosol] + S-glutathionyl-2-4-dinitrobenzene [cytosol] + 10-HETE [extracellular] -> 10-HETE [cytosol] + HCO3- [extracellular] + S-glutathionyl-2-4-dinitrobenzene [extracellular]
   Genes: SLCO1B1
   Evidence: PMID 11076396, 14579113
   MetaNetX MNXR106134 Closed in the default model.

1438. Transport of W-Hydroxyl Arachidonic Acid, Diffusion
   10-HETE [cytosol] <-> 10-HETE [extracellular]

1439. Resistance-Nodulation-Cell Division (Rnd) Tcdb:2.A.60.1.5
   HCO3- [cytosol] + S-glutathionyl-ethacrynic acid [cytosol] + 10-HETE [extracellular] -> 10-HETE [cytosol] + HCO3- [extracellular] + S-glutathionyl-ethacrynic acid [extracellular]
   Genes: SLCO1B1
   Evidence: PMID 11076396, 14579113
   MetaNetX MNXR106135 Closed in the default model.

1440. Resistance-Nodulation-Cell Division (Rnd) Tcdb:2.A.60.1.2
   GSH [cytosol] + HCO3- [cytosol] + 10-HETE [extracellular] -> 10-HETE [cytosol] + GSH [extracellular] + HCO3- [extracellular]
   Genes: SLCO2A1
   Evidence: PMID 11076394, 11076396, 14579113
   MetaNetX MNXR106212 Closed in the default model.

1441. Organic Anion Transporter 5 Utilized Transport
   10-HETE [extracellular] -> 10-HETE [cytosol]
   Genes: SLC22A10
   Evidence: PMID 11023036, 12739169, 12856180, 12883891, 1554704, 18021224, 4553030, 793184, 8725559, 8781017
   MetaNetX MNXR106235 Closed in the default model.

1442. MAR04862
   Pi [mitochondria] + succinate [cytosol] -> Pi [cytosol] + succinate [mitochondria]
   Genes: SLC25A10
   Evidence: PMID 14598172, 10585886, 4424886, 4441366, 5099217, 8329439
   MetaNetX MNXR104626

1443. MAR06987
   succinate [cytosol] <-> succinate [peroxisome]

1444. Transport of Kynurenic Acid
   AKG [cytosol] + 4-hydroxy-2-quinolinecarboxylic acid [extracellular] -> 4-hydroxy-2-quinolinecarboxylic acid [cytosol] + AKG [extracellular]
   Genes: SLC22A8 or SLC22A6 Closed in the default model.

1445. Transport of Kynurenic Acid
   4-hydroxy-2-quinolinecarboxylic acid [extracellular] <-> 4-hydroxy-2-quinolinecarboxylic acid [cytosol]

1446. Transport of L-2-Aminoadipate
   L-2-aminoadipate [extracellular] <-> L-2-aminoadipate [cytosol]

1447. MAR04977
   acetoacetate [cytosol] + H+ [cytosol] -> acetoacetate [mitochondria] + H+ [mitochondria]
   Genes: SLC16A1
   Evidence: PMID 12739169, 18305372
   MetaNetX MNXR95207

1448. Acetoacetate Intracellular Transport Unknown Mechanism, EC 2.3.1.16
   acetoacetate [cytosol] <-> acetoacetate [peroxisome]
   Rhea 29754, 29751; MetaNetX MNXR95208

1449. MAR05016
   (R)-3-hydroxybutanoate [cytosol] + H+ [cytosol] -> (R)-3-hydroxybutanoate [mitochondria] + H+ [mitochondria]
   Genes: SLC16A1
   Evidence: PMID 12739169, 18305372
   MetaNetX MNXR96249

1450. MAR05015
   (R)-3-hydroxybutanoate [mitochondria] + H+ [inner mitochondria] -> (R)-3-hydroxybutanoate [cytosol] + H+ [mitochondria]
   MetaNetX MNXR96249

1451. MAR05442
   ATP [cytosol] + GSH [cytosol] + H2O [cytosol] -> ADP [cytosol] + GSH [extracellular] + H+ [cytosol] + Pi [cytosol]
   Genes: ABCC5
   Rhea 29788, 29787; MetaNetX MNXR100447

1452. MAR06231
   GSH [cytosol] + HCO3- [cytosol] + prostaglandin D2 [extracellular] -> GSH [extracellular] + HCO3- [extracellular] + prostaglandin D2 [cytosol]
   Genes: SLCO2A1
   Evidence: PMID 11076394, 11076396, 14579113
   MetaNetX MNXR106223 Closed in the default model.

1453. MAR04940
   GSH [cytosol] + Pi [mitochondria] -> GSH [mitochondria] + Pi [cytosol]
   Genes: SLC25A10
   Evidence: PMID 15845418, 16600197, 9639574
   MetaNetX MNXR105402

1454. MAR09014
   GSH [cytosol] -> GSH [peroxisome]

1455. MAR01035
   GSH [cytosol] <-> GSH [endoplasmic reticulum]
   MetaNetX MNXR100449

1456. Utilized Transport, EC 1.8.1.9
   GSH [cytosol] -> GSH [extracellular]
   Evidence: PMID 15845416
   MetaNetX MNXR100449 Closed in the default model.

1457. MAR08660
   cholate [extracellular] + 2 Na+ [extracellular] -> cholate [cytosol] + 2 Na+ [cytosol]
   Genes: SLC10A1 or SLC10A2
   MetaNetX MNXR96696 Closed in the default model.

1458. MAR01666, EC 6.2.1.7
   cholate [mitochondria] -> cholate [cytosol]
   Genes: SLC27A5 or SLC27A2
   Evidence: PMID 12543708
   MetaNetX MNXR125298

1459. MAR01679
   5beta-cholestane-3alpha,7alpha-diol [cytosol] -> 5beta-cholestane-3alpha,7alpha-diol [mitochondria]
   Evidence: PMID 12543708
   MetaNetX MNXR105426, MNXR125301 Closed in the default model.

1460. MAR01694, EC 2.3.1.176, 2.3.1.16
   3alpha,7alpha-dihydroxy-5beta-cholestanate [cytosol] -> 3alpha,7alpha-dihydroxy-5beta-cholestanate [mitochondria]
   Genes: ACAA1 or HADHB or MYO5B or ACAA2
   Evidence: PMID 12543708
   MetaNetX MNXR125300 Closed in the default model.

1461. Lipid, Flip-Flop Intracellular Transport, EC 4.1.1.34
   3alpha,7alpha-dihydroxy-5beta-cholestanate [mitochondria] -> 3alpha,7alpha-dihydroxy-5beta-cholestanate [peroxisome]
   Evidence: PMID 12840657
   MetaNetX MNXR97377 Closed in the default model.

1462. MAR01695
   3alpha,7alpha-dihydroxy-5beta-cholestanate [cytosol] -> 3alpha,7alpha-dihydroxy-5beta-cholestanate [endoplasmic reticulum]
   Evidence: PMID 12543708
   MetaNetX MNXR97377 Closed in the default model.

1463. MAR01696
   3alpha,7alpha-dihydroxy-5beta-cholestanate [cytosol] + ATP [cytosol] + H2O [cytosol] -> 3alpha,7alpha-dihydroxy-5beta-cholestanate [peroxisome] + ADP [cytosol] + H+ [cytosol] + Pi [cytosol]
   Genes: ABCD3
   Evidence: PMID 17173541
   MetaNetX MNXR106327 Closed in the default model.

1464. MAR01701
   25(R)DHCA-CoA [cytosol] <-> 25(R)DHCA-CoA [peroxisome]
   Evidence: PMID 12543708
   MetaNetX MNXR105428, MNXR125299

1465. MAR01702
   25(R)DHCA-CoA [endoplasmic reticulum] + 2 ATP [endoplasmic reticulum] + 2 H2O [endoplasmic reticulum] -> 25(R)DHCA-CoA [peroxisome] + 2 ADP [endoplasmic reticulum] + 2 H+ [endoplasmic reticulum] + 2 Pi [endoplasmic reticulum]
   Evidence: PMID 12543708, 17034878
   MetaNetX MNXR105423 Closed in the default model.

1466. MAR01717
   chenodeoxycholoyl-CoA [cytosol] <-> chenodeoxycholoyl-CoA [peroxisome]
   Evidence: PMID 10884298, 6469982
   MetaNetX MNXR105425

1467. MAR01725
   chenodeoxycholoyl-CoA [cytosol] -> chenodeoxycholoyl-CoA [endoplasmic reticulum]
   Evidence: PMID 10884298, 6469982
   MetaNetX MNXR105425 Closed in the default model.

1468. MAR01744
   5beta-cholestan-3alpha,7alpha,12alpha,24(S)-tetrol [cytosol] -> 5beta-cholestan-3alpha,7alpha,12alpha,24(S)-tetrol [mitochondria]
   Evidence: PMID 12543708
   MetaNetX MNXR125307 Closed in the default model.

1469. MAR01745
   5beta-cholestan-3alpha,7alpha,24(S)-triol [cytosol] -> 5beta-cholestan-3alpha,7alpha,24(S)-triol [mitochondria]
   Evidence: PMID 12543708
   MetaNetX MNXR125302 Closed in the default model.

1470. MAR01752
   tetraHCA [mitochondria] -> tetraHCA [cytosol]
   Evidence: PMID 12543708
   MetaNetX MNXR125303 Closed in the default model.

1471. MAR01753
   3,7,24THCA [mitochondria] -> 3,7,24THCA [cytosol]
   Evidence: PMID 12543708
   MetaNetX MNXR125308 Closed in the default model.

1472. MAR01758
   25(R)TetraHCA-CoA [cytosol] -> 25(R)TetraHCA-CoA [peroxisome]
   Evidence: PMID 12543708
   MetaNetX MNXR125305 Closed in the default model.

1473. MAR01759
   3,7,24THCA-CoA [cytosol] -> 3,7,24THCA-CoA [peroxisome]
   Evidence: PMID 12543708
   MetaNetX MNXR125304 Closed in the default model.

1474. MAR01764
   27-hydroxycholesterol [cytosol] -> 27-hydroxycholesterol [mitochondria] Closed in the default model.

1475. MAR01772
   5beta-cholestane-3alpha,7alpha,12alpha,26-tetrol [cytosol] -> 5beta-cholestane-3alpha,7alpha,12alpha,26-tetrol [mitochondria]
   Evidence: PMID 12543708
   MetaNetX MNXR125311 Closed in the default model.

1476. MAR01774
   5beta-cholestane-3alpha,7alpha,26-triol [cytosol] -> 5beta-cholestane-3alpha,7alpha,26-triol [mitochondria]
   Evidence: PMID 12543708
   MetaNetX MNXR105426, MNXR125310 Closed in the default model.

1477. MAR01854
   chenodiol [cytosol] -> chenodiol [endoplasmic reticulum]
   Evidence: PMID 15975683
   MetaNetX MNXR105415 Closed in the default model.

1478. MAR01857
   2 ATP [peroxisome] + 2 H2O [peroxisome] + taurocholate [peroxisome] -> 2 ADP [peroxisome] + 2 H+ [peroxisome] + 2 Pi [peroxisome] + taurocholate [extracellular]
   Evidence: PMID 12663868, 14716480, 15209530, 15297262, 1599411, 17416343, 9068608
   MetaNetX MNXR104744 Closed in the default model.

1479. MAR01855
   Na+ [extracellular] + taurocholate [extracellular] -> Na+ [cytosol] + taurocholate [cytosol]
   Genes: SLC10A1
   Evidence: PMID 6469982 Closed in the default model.

1480. Bile Acid Intracellular Transport, EC 6.2.1.5
   taurocholate [extracellular] -> taurocholate [cytosol]
   MetaNetX MNXR104745 Closed in the default model.

1481. Bile Acid Transport by ABCa8
   ATP [cytosol] + H2O [cytosol] + taurocholate [extracellular] -> ADP [cytosol] + H+ [cytosol] + Pi [cytosol] + taurocholate [cytosol]
   Genes: ABCA8
   Rhea 65965, 65964 Closed in the default model.

1482. MAR01861
   2 ATP [peroxisome] + 2 H2O [peroxisome] + taurochenodeoxycholate [peroxisome] -> 2 ADP [peroxisome] + 2 H+ [peroxisome] + 2 Pi [peroxisome] + taurochenodeoxycholate [extracellular]
   Evidence: PMID 15297262, 17416343
   MetaNetX MNXR105431 Closed in the default model.

1483. Bile Acid Intracellular Transport, EC 4.2.1.17
   taurochenodeoxycholate [extracellular] -> taurochenodeoxycholate [cytosol]
   MetaNetX MNXR104750 Closed in the default model.

1484. MAR04271, EC 1.6.1.1, 1.6.1.2
   NADH [mitochondria] + NADP+ [mitochondria] + H+ [inner mitochondria] -> H+ [mitochondria] + NAD+ [mitochondria] + NADPH [mitochondria]
   Genes: NNT
   Evidence: PMID 10216162, 12223207
   Rhea 47994, 47992; KEGG R00112; MetaNetX MNXR101898, MNXR104804

1485. MAR00004
   1-acylglycerol-chylomicron pool [extracellular] -> 1-acylglycerol-chylomicron pool [cytosol] Closed in the default model.

1486. MAR00015
   NEFA blood pool in -> 0.0048 (10Z)-heptadecenoic acid + 0.0016 (11Z,14Z)-eicosadienoic acid + 0.0016 (11Z,14Z,17Z)-eicosatrienoic acid + 0.0001 (13Z)-eicosenoic acid + 0.0001 (13Z)-octadecenoic acid + 0.0001 (13Z,16Z)-docosadienoic acid + 0.0001 (4Z,7Z,10Z,13Z,16Z)-DPA + 0.0001 (6Z,9Z)-octadecadienoic acid + 0.0001 (6Z,9Z,12Z,15Z,18Z)-TPA + 0.0001 (6Z,9Z,12Z,15Z,18Z,21Z)-THA + 0.0001 (7Z)-octadecenoic acid + 0.0001 (7Z)-tetradecenoic acid + 0.0001 (9E)-tetradecenoic acid + 0.0001 (9Z,12Z,15Z,18Z)-TTA + 0.0001 (9Z,12Z,15Z,18Z,21Z)-TPA + 0.0001 10,13,16,19-docosatetraenoic acid + 0.0001 10,13,16-docosatriynoic acid + 0.0001 12,15,18,21-tetracosatetraenoic acid + 0.0001 13,16,19-docosatrienoic acid + 0.0001 7-palmitoleic acid + 0.0001 8,11-eicosadienoic acid + 0.0001 9-eicosenoic acid + 0.0001 9-heptadecylenic acid + 0.0017 adrenic acid + 0.0137 arachidonate + 0.0007 behenic acid + 0.0005 cerotic acid + 0.0001 cis-cetoleic acid + 0.0002 cis-erucic acid + 0.0001 cis-gondoic acid + 0.0001 cis-vaccenic acid + 0.0046 DHA + 0.0025 dihomo-gamma-linolenate + 0.0019 DPA + 0.0011 eicosanoate + 0.0001 elaidate + 0.002 EPA + 0.0048 gamma-linolenate + 0.0001 henicosanoic acid + 0.0034 lauric acid + 0.0012 lignocerate + 0.071 linoleate + 0.0005 linolenate + 0.0056 margaric acid + 0.0005 mead acid + 0.0283 myristic acid + 0.0003 nervonic acid + 0.0001 nonadecylic acid + 0.3746 oleate + 0.0001 omega-3-arachidonic acid + 0.2949 palmitate + 0.0686 palmitolate + 0.003 pentadecylic acid + 0.0001 physeteric acid + 0.1031 stearate + 0.0001 stearidonic acid + 0.0002 tricosanoic acid + 0.0001 tridecylic acid + 0.0001 ximenic acid  (extracellular) Closed in the default model.

1487. MAR00240
   (10Z)-heptadecenoic acid [extracellular] -> (10Z)-heptadecenoic acid [cytosol]
   Genes: SLC27A6 or FABP3 or SLC27A1 or CD36 or SLC27A3 or FABP2 or FABP1 or FABP7 or FABP5 or SLC27A4 or FABP6 or FABP4 or FABP12 or FABP9 Closed in the default model.

1488. MAR00243
   (10Z)-heptadecenoic acid [cytosol] + ATP [cytosol] + H2O [cytosol] -> (10Z)-heptadecenoic acid [extracellular] + ADP [cytosol] + H+ [cytosol] + Pi [cytosol]
   Genes: ABCA1

1489. MAR00428
   (11Z,14Z)-eicosadienoic acid [extracellular] -> (11Z,14Z)-eicosadienoic acid [cytosol]
   Genes: SLC27A6 or FABP3 or SLC27A1 or CD36 or SLC27A3 or FABP2 or FABP1 or FABP7 or FABP5 or SLC27A4 or FABP6 or FABP4 or FABP12 or FABP9

1490. MAR00431
   (11Z,14Z)-eicosadienoic acid [cytosol] + ATP [cytosol] + H2O [cytosol] -> (11Z,14Z)-eicosadienoic acid [extracellular] + ADP [cytosol] + H+ [cytosol] + Pi [cytosol]
   Genes: ABCA1 Closed in the default model.

1491. MAR00380
   (11Z,14Z,17Z)-eicosatrienoic acid [extracellular] -> (11Z,14Z,17Z)-eicosatrienoic acid [cytosol]
   Genes: SLC27A6 or FABP3 or SLC27A1 or CD36 or SLC27A3 or FABP2 or FABP1 or FABP7 or FABP5 or SLC27A4 or FABP6 or FABP4 or FABP12 or FABP9

1492. MAR00383
   (11Z,14Z,17Z)-eicosatrienoic acid [cytosol] + ATP [cytosol] + H2O [cytosol] -> (11Z,14Z,17Z)-eicosatrienoic acid [extracellular] + ADP [cytosol] + H+ [cytosol] + Pi [cytosol]
   Genes: ABCA1 Closed in the default model.

1493. MAR00288
   (13Z)-eicosenoic acid [extracellular] -> (13Z)-eicosenoic acid [cytosol]
   Genes: SLC27A6 or FABP3 or SLC27A1 or CD36 or SLC27A3 or FABP2 or FABP1 or FABP7 or FABP5 or SLC27A4 or FABP6 or FABP4 or FABP12 or FABP9

1494. MAR00291
   (13Z)-eicosenoic acid [cytosol] + ATP [cytosol] + H2O [cytosol] -> (13Z)-eicosenoic acid [extracellular] + ADP [cytosol] + H+ [cytosol] + Pi [cytosol]
   Genes: ABCA1 Closed in the default model.

1495. MAR00254
   (13Z)-octadecenoic acid [extracellular] -> (13Z)-octadecenoic acid [cytosol]
   Genes: SLC27A6 or FABP3 or SLC27A1 or CD36 or SLC27A3 or FABP2 or FABP1 or FABP7 or FABP5 or SLC27A4 or FABP6 or FABP4 or FABP12 or FABP9 Closed in the default model.

1496. MAR00257
   (13Z)-octadecenoic acid [cytosol] + ATP [cytosol] + H2O [cytosol] -> (13Z)-octadecenoic acid [extracellular] + ADP [cytosol] + H+ [cytosol] + Pi [cytosol]
   Genes: ABCA1 Closed in the default model.

1497. MAR00432
   (13Z,16Z)-docosadienoic acid [extracellular] -> (13Z,16Z)-docosadienoic acid [cytosol]
   Genes: SLC27A6 or FABP3 or SLC27A1 or CD36 or SLC27A3 or FABP2 or FABP1 or FABP7 or FABP5 or SLC27A4 or FABP6 or FABP4 or FABP12 or FABP9

1498. MAR00435
   (13Z,16Z)-docosadienoic acid [cytosol] + ATP [cytosol] + H2O [cytosol] -> (13Z,16Z)-docosadienoic acid [extracellular] + ADP [cytosol] + H+ [cytosol] + Pi [cytosol]
   Genes: ABCA1 Closed in the default model.

1499. MAR00424
   (4Z,7Z,10Z,13Z,16Z)-DPA [extracellular] -> (4Z,7Z,10Z,13Z,16Z)-DPA [cytosol]
   Genes: SLC27A6 or FABP3 or SLC27A1 or CD36 or SLC27A3 or FABP2 or FABP1 or FABP7 or FABP5 or SLC27A4 or FABP6 or FABP4 or FABP12 or FABP9

1500. MAR00427
   (4Z,7Z,10Z,13Z,16Z)-DPA [cytosol] + ATP [cytosol] + H2O [cytosol] -> (4Z,7Z,10Z,13Z,16Z)-DPA [extracellular] + ADP [cytosol] + H+ [cytosol] + Pi [cytosol]
   Genes: ABCA1 Closed in the default model.

1501. MAR00274
   (6Z,9Z)-octadecadienoic acid [extracellular] -> (6Z,9Z)-octadecadienoic acid [cytosol]
   Genes: SLC27A6 or FABP3 or SLC27A1 or CD36 or SLC27A3 or FABP2 or FABP1 or FABP7 or FABP5 or SLC27A4 or FABP6 or FABP4 or FABP12 or FABP9 Closed in the default model.

1502. MAR00277
   (6Z,9Z)-octadecadienoic acid [cytosol] + ATP [cytosol] + H2O [cytosol] -> (6Z,9Z)-octadecadienoic acid [extracellular] + ADP [cytosol] + H+ [cytosol] + Pi [cytosol]
   Genes: ABCA1 Closed in the default model.

1503. MAR00420
   (6Z,9Z,12Z,15Z,18Z)-TPA [extracellular] -> (6Z,9Z,12Z,15Z,18Z)-TPA [cytosol]
   Genes: SLC27A6 or FABP3 or SLC27A1 or CD36 or SLC27A3 or FABP2 or FABP1 or FABP7 or FABP5 or SLC27A4 or FABP6 or FABP4 or FABP12 or FABP9

1504. MAR00423
   (6Z,9Z,12Z,15Z,18Z)-TPA [cytosol] + ATP [cytosol] + H2O [cytosol] -> (6Z,9Z,12Z,15Z,18Z)-TPA [extracellular] + ADP [cytosol] + H+ [cytosol] + Pi [cytosol]
   Genes: ABCA1 Closed in the default model.

1505. MAR00372
   (6Z,9Z,12Z,15Z,18Z,21Z)-THA [extracellular] -> (6Z,9Z,12Z,15Z,18Z,21Z)-THA [cytosol]
   Genes: SLC27A6 or FABP3 or SLC27A1 or CD36 or SLC27A3 or FABP2 or FABP1 or FABP7 or FABP5 or SLC27A4 or FABP6 or FABP4 or FABP12 or FABP9

1506. MAR00375
   (6Z,9Z,12Z,15Z,18Z,21Z)-THA [cytosol] + ATP [cytosol] + H2O [cytosol] -> (6Z,9Z,12Z,15Z,18Z,21Z)-THA [extracellular] + ADP [cytosol] + H+ [cytosol] + Pi [cytosol]
   Genes: ABCA1 Closed in the default model.

1507. MAR00270
   (7Z)-octadecenoic acid [extracellular] -> (7Z)-octadecenoic acid [cytosol]
   Genes: SLC27A6 or FABP3 or SLC27A1 or CD36 or SLC27A3 or FABP2 or FABP1 or FABP7 or FABP5 or SLC27A4 or FABP6 or FABP4 or FABP12 or FABP9 Closed in the default model.

1508. MAR00273
   (7Z)-octadecenoic acid [cytosol] + ATP [cytosol] + H2O [cytosol] -> (7Z)-octadecenoic acid [extracellular] + ADP [cytosol] + H+ [cytosol] + Pi [cytosol]
   Genes: ABCA1 Closed in the default model.

1509. MAR00203
   (7Z)-tetradecenoic acid [extracellular] -> (7Z)-tetradecenoic acid [cytosol]
   Genes: SLC27A6 or FABP3 or SLC27A1 or CD36 or SLC27A3 or FABP2 or FABP1 or FABP7 or FABP5 or SLC27A4 or FABP6 or FABP4 or FABP12 or FABP9 Closed in the default model.

1510. MAR00207
   (7Z)-tetradecenoic acid [cytosol] + ATP [cytosol] + H2O [cytosol] -> (7Z)-tetradecenoic acid [extracellular] + ADP [cytosol] + H+ [cytosol] + Pi [cytosol]
   Genes: ABCA1

1511. MAR00199
   (9E)-tetradecenoic acid [extracellular] -> (9E)-tetradecenoic acid [cytosol]
   Genes: SLC27A6 or FABP3 or SLC27A1 or CD36 or SLC27A3 or FABP2 or FABP1 or FABP7 or FABP5 or SLC27A4 or FABP6 or FABP4 or FABP12 or FABP9 Closed in the default model.

1512. MAR00202
   (9E)-tetradecenoic acid [cytosol] + ATP [cytosol] + H2O [cytosol] -> (9E)-tetradecenoic acid [extracellular] + ADP [cytosol] + H+ [cytosol] + Pi [cytosol]
   Genes: ABCA1 Closed in the default model.

1513. MAR00416
   (9Z,12Z,15Z,18Z)-TTA [extracellular] -> (9Z,12Z,15Z,18Z)-TTA [cytosol]
   Genes: SLC27A6 or FABP3 or SLC27A1 or CD36 or SLC27A3 or FABP2 or FABP1 or FABP7 or FABP5 or SLC27A4 or FABP6 or FABP4 or FABP12 or FABP9

1514. MAR00419
   (9Z,12Z,15Z,18Z)-TTA [cytosol] + ATP [cytosol] + H2O [cytosol] -> (9Z,12Z,15Z,18Z)-TTA [extracellular] + ADP [cytosol] + H+ [cytosol] + Pi [cytosol]
   Genes: ABCA1 Closed in the default model.

1515. MAR00368
   (9Z,12Z,15Z,18Z,21Z)-TPA [extracellular] -> (9Z,12Z,15Z,18Z,21Z)-TPA [cytosol]
   Genes: SLC27A6 or FABP3 or SLC27A1 or CD36 or SLC27A3 or FABP2 or FABP1 or FABP7 or FABP5 or SLC27A4 or FABP6 or FABP4 or FABP12 or FABP9

1516. MAR00371
   (9Z,12Z,15Z,18Z,21Z)-TPA [cytosol] + ATP [cytosol] + H2O [cytosol] -> (9Z,12Z,15Z,18Z,21Z)-TPA [extracellular] + ADP [cytosol] + H+ [cytosol] + Pi [cytosol]
   Genes: ABCA1 Closed in the default model.

1517. MAR00388
   10,13,16,19-docosatetraenoic acid [extracellular] -> 10,13,16,19-docosatetraenoic acid [cytosol]
   Genes: SLC27A6 or FABP3 or SLC27A1 or CD36 or SLC27A3 or FABP2 or FABP1 or FABP7 or FABP5 or SLC27A4 or FABP6 or FABP4 or FABP12 or FABP9

1518. MAR00391
   10,13,16,19-docosatetraenoic acid [cytosol] + ATP [cytosol] + H2O [cytosol] -> 10,13,16,19-docosatetraenoic acid [extracellular] + ADP [cytosol] + H+ [cytosol] + Pi [cytosol]
   Genes: ABCA1 Closed in the default model.

1519. MAR00436
   10,13,16-docosatriynoic acid [extracellular] -> 10,13,16-docosatriynoic acid [cytosol]
   Genes: SLC27A6 or FABP3 or SLC27A1 or CD36 or SLC27A3 or FABP2 or FABP1 or FABP7 or FABP5 or SLC27A4 or FABP6 or FABP4 or FABP12 or FABP9

1520. MAR00439
   10,13,16-docosatriynoic acid [cytosol] + ATP [cytosol] + H2O [cytosol] -> 10,13,16-docosatriynoic acid [extracellular] + ADP [cytosol] + H+ [cytosol] + Pi [cytosol]
   Genes: ABCA1 Closed in the default model.

1521. MAR00392
   12,15,18,21-tetracosatetraenoic acid [extracellular] -> 12,15,18,21-tetracosatetraenoic acid [cytosol]
   Genes: SLC27A6 or FABP3 or SLC27A1 or CD36 or SLC27A3 or FABP2 or FABP1 or FABP7 or FABP5 or SLC27A4 or FABP6 or FABP4 or FABP12 or FABP9 Closed in the default model.

1522. MAR00395
   12,15,18,21-tetracosatetraenoic acid [cytosol] + ATP [cytosol] + H2O [cytosol] -> 12,15,18,21-tetracosatetraenoic acid [extracellular] + ADP [cytosol] + H+ [cytosol] + Pi [cytosol]
   Genes: ABCA1

1523. MAR00384
   13,16,19-docosatrienoic acid [extracellular] -> 13,16,19-docosatrienoic acid [cytosol]
   Genes: SLC27A6 or FABP3 or SLC27A1 or CD36 or SLC27A3 or FABP2 or FABP1 or FABP7 or FABP5 or SLC27A4 or FABP6 or FABP4 or FABP12 or FABP9

1524. MAR00387
   13,16,19-docosatrienoic acid [cytosol] + ATP [cytosol] + H2O [cytosol] -> 13,16,19-docosatrienoic acid [extracellular] + ADP [cytosol] + H+ [cytosol] + Pi [cytosol]
   Genes: ABCA1 Closed in the default model.

1525. MAR00232
   7-palmitoleic acid [extracellular] -> 7-palmitoleic acid [cytosol]
   Genes: SLC27A6 or FABP3 or SLC27A1 or CD36 or SLC27A3 or FABP2 or FABP1 or FABP7 or FABP5 or SLC27A4 or FABP6 or FABP4 or FABP12 or FABP9 Closed in the default model.

1526. MAR00235
   7-palmitoleic acid [cytosol] + ATP [cytosol] + H2O [cytosol] -> 7-palmitoleic acid [extracellular] + ADP [cytosol] + H+ [cytosol] + Pi [cytosol]
   Genes: ABCA1 Closed in the default model.

1527. MAR00300
   8,11-eicosadienoic acid [extracellular] -> 8,11-eicosadienoic acid [cytosol]
   Genes: SLC27A6 or FABP3 or SLC27A1 or CD36 or SLC27A3 or FABP2 or FABP1 or FABP7 or FABP5 or SLC27A4 or FABP6 or FABP4 or FABP12 or FABP9

1528. MAR00303
   8,11-eicosadienoic acid [cytosol] + ATP [cytosol] + H2O [cytosol] -> 8,11-eicosadienoic acid [extracellular] + ADP [cytosol] + H+ [cytosol] + Pi [cytosol]
   Genes: ABCA1 Closed in the default model.

1529. MAR00296
   9-eicosenoic acid [extracellular] -> 9-eicosenoic acid [cytosol]
   Genes: SLC27A6 or FABP3 or SLC27A1 or CD36 or SLC27A3 or FABP2 or FABP1 or FABP7 or FABP5 or SLC27A4 or FABP6 or FABP4 or FABP12 or FABP9

1530. MAR00299
   9-eicosenoic acid [cytosol] + ATP [cytosol] + H2O [cytosol] -> 9-eicosenoic acid [extracellular] + ADP [cytosol] + H+ [cytosol] + Pi [cytosol]
   Genes: ABCA1 Closed in the default model.

1531. MAR00244
   9-heptadecylenic acid [extracellular] -> 9-heptadecylenic acid [cytosol]
   Genes: SLC27A6 or FABP3 or SLC27A1 or CD36 or SLC27A3 or FABP2 or FABP1 or FABP7 or FABP5 or SLC27A4 or FABP6 or FABP4 or FABP12 or FABP9 Closed in the default model.

1532. MAR00247
   9-heptadecylenic acid [cytosol] + ATP [cytosol] + H2O [cytosol] -> 9-heptadecylenic acid [extracellular] + ADP [cytosol] + H+ [cytosol] + Pi [cytosol]
   Genes: ABCA1

1533. MAR00412
   adrenic acid [extracellular] -> adrenic acid [cytosol]
   Genes: SLC27A6 or FABP3 or SLC27A1 or CD36 or SLC27A3 or FABP2 or FABP1 or FABP7 or FABP5 or SLC27A4 or FABP6 or FABP4 or FABP12 or FABP9

1534. MAR00415
   adrenic acid [cytosol] + ATP [cytosol] + H2O [cytosol] -> ADP [cytosol] + adrenic acid [extracellular] + H+ [cytosol] + Pi [cytosol]
   Genes: ABCA1 Closed in the default model.

1535. MAR08944, EC 6.2.1.-
   adrenic acid [extracellular] + Na+ [extracellular] -> adrenic acid [cytosol] + Na+ [cytosol]
   Genes: SLC27A6 or SLC27A1 or SLC27A3 or SLC27A4
   MetaNetX MNXR99457 Closed in the default model.

1536. MAR00312
   behenic acid [extracellular] -> behenic acid [cytosol]
   Genes: SLC27A6 or FABP3 or SLC27A1 or CD36 or SLC27A3 or FABP2 or FABP1 or FABP7 or FABP5 or SLC27A4 or FABP6 or FABP4 or FABP12 or FABP9

1537. MAR00317
   ATP [cytosol] + behenic acid [cytosol] + H2O [cytosol] -> ADP [cytosol] + behenic acid [extracellular] + H+ [cytosol] + Pi [cytosol]
   Genes: ABCA1 Closed in the default model.

1538. MAR00340
   cerotic acid [extracellular] -> cerotic acid [cytosol]
   Genes: SLC27A6 or FABP3 or SLC27A1 or CD36 or SLC27A3 or FABP2 or FABP1 or FABP7 or FABP5 or SLC27A4 or FABP6 or FABP4 or FABP12 or FABP9

1539. MAR00343
   ATP [cytosol] + cerotic acid [cytosol] + H2O [cytosol] -> ADP [cytosol] + cerotic acid [extracellular] + H+ [cytosol] + Pi [cytosol]
   Genes: ABCA1 Closed in the default model.

1540. MAR00322
   cis-cetoleic acid [extracellular] -> cis-cetoleic acid [cytosol]
   Genes: SLC27A6 or FABP3 or SLC27A1 or CD36 or SLC27A3 or FABP2 or FABP1 or FABP7 or FABP5 or SLC27A4 or FABP6 or FABP4 or FABP12 or FABP9

1541. MAR00325
   ATP [cytosol] + cis-cetoleic acid [cytosol] + H2O [cytosol] -> ADP [cytosol] + cis-cetoleic acid [extracellular] + H+ [cytosol] + Pi [cytosol]
   Genes: ABCA1 Closed in the default model.

1542. MAR00318
   cis-erucic acid [extracellular] -> cis-erucic acid [cytosol]
   Genes: SLC27A6 or FABP3 or SLC27A1 or CD36 or SLC27A3 or FABP2 or FABP1 or FABP7 or FABP5 or SLC27A4 or FABP6 or FABP4 or FABP12 or FABP9

1543. MAR00321
   ATP [cytosol] + cis-erucic acid [cytosol] + H2O [cytosol] -> ADP [cytosol] + cis-erucic acid [extracellular] + H+ [cytosol] + Pi [cytosol]
   Genes: ABCA1 Closed in the default model.

1544. MAR00292
   cis-gondoic acid [extracellular] -> cis-gondoic acid [cytosol]
   Genes: SLC27A6 or FABP3 or SLC27A1 or CD36 or SLC27A3 or FABP2 or FABP1 or FABP7 or FABP5 or SLC27A4 or FABP6 or FABP4 or FABP12 or FABP9

1545. MAR00295
   ATP [cytosol] + cis-gondoic acid [cytosol] + H2O [cytosol] -> ADP [cytosol] + cis-gondoic acid [extracellular] + H+ [cytosol] + Pi [cytosol]
   Genes: ABCA1 Closed in the default model.

1546. Transport of 11-Cis-Eicosenoate, Active
   ATP [cytosol] + cis-gondoic acid [extracellular] + H2O [cytosol] -> ADP [cytosol] + cis-gondoic acid [cytosol] + H+ [cytosol] + Pi [cytosol]
   Genes: SLC27A5 or SLC27A6 or SLC27A1 or SLC27A2 or SLC27A3 or SLC27A4
   Evidence: PMID 16868315, 17901542, 16357361, 17495600 Closed in the default model.

1547. MAR00258
   cis-vaccenic acid [extracellular] -> cis-vaccenic acid [cytosol]
   Genes: SLC27A6 or FABP3 or SLC27A1 or CD36 or SLC27A3 or FABP2 or FABP1 or FABP7 or FABP5 or SLC27A4 or FABP6 or FABP4 or FABP12 or FABP9 Closed in the default model.

1548. MAR00261
   ATP [cytosol] + cis-vaccenic acid [cytosol] + H2O [cytosol] -> ADP [cytosol] + cis-vaccenic acid [extracellular] + H+ [cytosol] + Pi [cytosol]
   Genes: ABCA1

1549. MAR00376
   DHA [extracellular] -> DHA [cytosol]
   Genes: SLC27A6 or FABP3 or SLC27A1 or CD36 or SLC27A3 or FABP2 or FABP1 or FABP7 or FABP5 or SLC27A4 or FABP6 or FABP4 or FABP12 or FABP9

1550. MAR00379
   ATP [cytosol] + DHA [cytosol] + H2O [cytosol] -> ADP [cytosol] + DHA [extracellular] + H+ [cytosol] + Pi [cytosol]
   Genes: ABCA1 Closed in the default model.

1551. MAR08945, EC 6.2.1.-
   DHA [extracellular] + Na+ [extracellular] -> DHA [cytosol] + Na+ [cytosol]
   Genes: SLC27A6 or SLC27A1 or SLC27A3 or SLC27A4
   MetaNetX MNXR99458 Closed in the default model.

1552. MAR00364
   DPA [extracellular] -> DPA [cytosol]
   Genes: SLC27A6 or FABP3 or SLC27A1 or CD36 or SLC27A3 or FABP2 or FABP1 or FABP7 or FABP5 or SLC27A4 or FABP6 or FABP4 or FABP12 or FABP9

1553. MAR00367
   ATP [cytosol] + DPA [cytosol] + H2O [cytosol] -> ADP [cytosol] + DPA [extracellular] + H+ [cytosol] + Pi [cytosol]
   Genes: ABCA1 Closed in the default model.

1554. MAR00282
   eicosanoate [extracellular] -> eicosanoate [cytosol]
   Genes: SLC27A6 or FABP3 or SLC27A1 or CD36 or SLC27A3 or FABP2 or FABP1 or FABP7 or FABP5 or SLC27A4 or FABP6 or FABP4 or FABP12 or FABP9 Closed in the default model.

1555. MAR00287
   ATP [cytosol] + eicosanoate [cytosol] + H2O [cytosol] -> ADP [cytosol] + eicosanoate [extracellular] + H+ [cytosol] + Pi [cytosol]
   Genes: ABCA1

1556. MAR08942, EC 6.2.1.-
   eicosanoate [extracellular] + Na+ [extracellular] -> eicosanoate [cytosol] + Na+ [cytosol]
   Genes: SLC27A6 or SLC27A1 or SLC27A3 or SLC27A4
   MetaNetX MNXR99455 Closed in the default model.

1557. Uptake of Arachidate
   ATP [cytosol] + CoA [cytosol] + eicosanoate [extracellular] -> AMP [cytosol] + eicosanoyl-CoA [cytosol] + PPi [cytosol]
   Evidence: PMID 10518211, 20086080, 12856180, 26635907
   Rhea 46209, 46208; MetaNetX MNXR95919 Closed in the default model.

1558. Fatty Acid Intracellular Transport
   eicosanoyl-CoA [cytosol] <-> eicosanoyl-CoA [peroxisome]
   MetaNetX MNXR95914

1559. MAR00266
   elaidate [extracellular] -> elaidate [cytosol]
   Genes: SLC27A6 or FABP3 or SLC27A1 or CD36 or SLC27A3 or FABP2 or FABP1 or FABP7 or FABP5 or SLC27A4 or FABP6 or FABP4 or FABP12 or FABP9
   Evidence: PMID 12856180, 12883891, 11023036, 1554704, 18021224, 4553030, 793184, 8725559, 8781017, 12739169
   MetaNetX MNXR97915 Closed in the default model.

1560. MAR00269
   ATP [cytosol] + elaidate [cytosol] + H2O [cytosol] -> ADP [cytosol] + elaidate [extracellular] + H+ [cytosol] + Pi [cytosol]
   Genes: ABCA1
   Evidence: PMID 16858612
   MetaNetX MNXR105491

1561. MAR00360
   EPA [extracellular] -> EPA [cytosol]
   Genes: SLC27A6 or FABP3 or SLC27A1 or CD36 or SLC27A3 or FABP2 or FABP1 or FABP7 or FABP5 or SLC27A4 or FABP6 or FABP4 or FABP12 or FABP9

1562. MAR00363
   ATP [cytosol] + EPA [cytosol] + H2O [cytosol] -> ADP [cytosol] + EPA [extracellular] + H+ [cytosol] + Pi [cytosol]
   Genes: ABCA1 Closed in the default model.

1563. MAR02575
   EPA [cytosol] <-> EPA [peroxisome]

1564. MAR02564
   EPA [cytosol] <-> EPA [nucleus]

1565. MAR02585, EC 1.14.99.1
   EPA + H+ + NADPH + O2 -> (18R)-HEPE + H2O + NADP+  (cytosol)
   Genes: PTGS2 or PTGS1

1566. Transport (ATP-Dependent) into Extracellular Space, EC 3.6.3.44
   (18R)-HEPE [cytosol] + ATP [cytosol] + H2O [cytosol] -> ADP [cytosol] + H+ [cytosol] + Pi [cytosol] + (18R)-HEPE [extracellular]
   Genes: ABCC1 or ABCC4
   Evidence: PMID 18353444, 23945567

1567. MAR02569
   EPA [cytosol] <-> EPA [endoplasmic reticulum]

1568. MAR00308
   henicosanoic acid [extracellular] -> henicosanoic acid [cytosol]
   Genes: SLC27A6 or FABP3 or SLC27A1 or CD36 or SLC27A3 or FABP2 or FABP1 or FABP7 or FABP5 or SLC27A4 or FABP6 or FABP4 or FABP12 or FABP9

1569. MAR00311
   ATP [cytosol] + H2O [cytosol] + henicosanoic acid [cytosol] -> ADP [cytosol] + H+ [cytosol] + henicosanoic acid [extracellular] + Pi [cytosol]
   Genes: ABCA1 Closed in the default model.

1570. MAR00187
   lauric acid [extracellular] -> lauric acid [cytosol]
   Genes: SLC27A6 or FABP3 or SLC27A1 or CD36 or SLC27A3 or FABP2 or FABP1 or FABP7 or FABP5 or SLC27A4 or FABP6 or FABP4 or FABP12 or FABP9
   Evidence: PMID 12856180, 12883891, 11023036, 1554704, 18021224, 4553030, 793184, 8725559, 8781017, 12739169
   MetaNetX MNXR97211 Closed in the default model.

1571. MAR00190
   ATP [cytosol] + H2O [cytosol] + lauric acid [cytosol] -> ADP [cytosol] + H+ [cytosol] + lauric acid [extracellular] + Pi [cytosol]
   Genes: CA12 or CA2 or CA9 or CA14 or CA6 or CA1 or NAE1 or CA3 or ABCA1 or AP1G1 or CA4 or CA7 or CA5B or CA5A or CA8 or CA13
   Evidence: PMID 16858612
   MetaNetX MNXR105499

1572. MAR00330
   lignocerate [extracellular] -> lignocerate [cytosol]
   Genes: SLC27A6 or FABP3 or SLC27A1 or CD36 or SLC27A3 or FABP2 or FABP1 or FABP7 or FABP5 or SLC27A4 or FABP6 or FABP4 or FABP12 or FABP9
   Evidence: PMID 12856180, 12883891, 11023036, 1554704, 18021224, 4553030, 793184, 8725559, 8781017, 12739169
   MetaNetX MNXR101065 Closed in the default model.

1573. MAR00335
   ATP [cytosol] + H2O [cytosol] + lignocerate [cytosol] -> ADP [cytosol] + H+ [cytosol] + lignocerate [extracellular] + Pi [cytosol]
   Genes: ABCA1
   Evidence: PMID 16858612
   MetaNetX MNXR105494 Closed in the default model.

1574. MAR08946, EC 6.2.1.-
   lignocerate [extracellular] + Na+ [extracellular] -> lignocerate [cytosol] + Na+ [cytosol]
   Genes: SLC27A6 or SLC27A1 or SLC27A3 or SLC27A4
   MetaNetX MNXR99459 Closed in the default model.

1575. Lignocerate Transport by FATP
   ATP [cytosol] + CoA [cytosol] + lignocerate [extracellular] -> AMP [cytosol] + PPi [cytosol] + tetracosanoyl-CoA [cytosol]
   Genes: SLC27A1 or SLC27A2

1576. MAR03019
   tetracosanoyl-CoA [cytosol] -> tetracosanoyl-CoA [peroxisome]
   Genes: ABCD1 Closed in the default model.

1577. Transport of Lignocericyl Coenzyme A from Cytosol to Peroxisome.
   ATP [cytosol] + H2O [cytosol] + tetracosanoyl-CoA [cytosol] -> ADP [cytosol] + H+ [cytosol] + Pi [cytosol] + tetracosanoyl-CoA [peroxisome]
   Genes: ABCD1 and ABCD2
   Evidence: PMID 17039367, 11248239, 18854420
   MetaNetX MNXR101061

1578. MAR00396
   linoleate [extracellular] -> linoleate [cytosol]
   Genes: SLC27A6 or FABP3 or SLC27A1 or CD36 or SLC27A3 or FABP2 or FABP1 or FABP7 or FABP5 or SLC27A4 or FABP6 or FABP4 or FABP12 or FABP9
   Evidence: PMID 12883891, 12856180, 11023036, 1554704, 18021224, 4553030, 793184, 8725559, 8781017, 12739169
   MetaNetX MNXR101107 Closed in the default model.

1579. MAR00399
   ATP [cytosol] + H2O [cytosol] + linoleate [cytosol] -> ADP [cytosol] + H+ [cytosol] + linoleate [extracellular] + Pi [cytosol]
   Genes: ABCA1
   Evidence: PMID 16858612
   MetaNetX MNXR105490

1580. Uptake of Linoleic Acid
   ATP [cytosol] + CoA [cytosol] + linoleate [extracellular] -> AMP [cytosol] + linoleoyl-CoA [cytosol] + PPi [cytosol]
   Genes: SLC27A4
   Evidence: PMID 10518211, 20086080, 12856180, 26635907
   MetaNetX MNXR101075 Closed in the default model.

1581. MAR03013
   ATP [cytosol] + H2O [cytosol] + linoleoyl-CoA [cytosol] -> ADP [cytosol] + H+ [cytosol] + linoleoyl-CoA [peroxisome] + Pi [cytosol]
   Genes: IDH3G or PDZD4 or ABCD1 or SLC6A8 or PNCK or DUSP9 or SSR4 or SRPK3 or BCAP31 or PLXNB3 or L1CAM
   Evidence: PMID 18619829
   MetaNetX MNXR106314

1582. Transport Reaction, EC 2.3.1.15
   linoleoyl-CoA [cytosol] <-> linoleoyl-CoA [endoplasmic reticulum]
   Evidence: PMID 17466261
   MetaNetX MNXR105455

1583. MAR00236
   margaric acid [extracellular] -> margaric acid [cytosol]
   Genes: SLC27A6 or FABP3 or SLC27A1 or CD36 or SLC27A3 or FABP2 or FABP1 or FABP7 or FABP5 or SLC27A4 or FABP6 or FABP4 or FABP12 or FABP9

1584. MAR00239
   ATP [cytosol] + H2O [cytosol] + margaric acid [cytosol] -> ADP [cytosol] + H+ [cytosol] + margaric acid [extracellular] + Pi [cytosol]
   Genes: ABCA1 Closed in the default model.

1585. MAR00304
   mead acid [extracellular] -> mead acid [cytosol]
   Genes: SLC27A6 or FABP3 or SLC27A1 or CD36 or SLC27A3 or FABP2 or FABP1 or FABP7 or FABP5 or SLC27A4 or FABP6 or FABP4 or FABP12 or FABP9

1586. MAR00307
   ATP [cytosol] + H2O [cytosol] + mead acid [cytosol] -> ADP [cytosol] + H+ [cytosol] + mead acid [extracellular] + Pi [cytosol]
   Genes: ABCA1 Closed in the default model.

1587. MAR00195
   myristic acid [extracellular] -> myristic acid [cytosol]
   Genes: SLC27A6 or FABP3 or SLC27A1 or CD36 or SLC27A3 or FABP2 or FABP1 or FABP7 or FABP5 or SLC27A4 or FABP6 or FABP4 or FABP12 or FABP9
   Evidence: PMID 12856180, 12883891, 11023036, 1554704, 18021224, 4553030, 793184, 8725559, 8781017, 12739169 Closed in the default model.